Path2Models BMID000000142295: Glyoxylate and dicarboxylate metabolism
Organism: Helicobacter cetorum (strain ATCC BAA-429 / MIT 00-7128)
14 reactions and 12 genes.
The model assigns no subsystems; reactions are grouped by the KEGG pathway of their KEGG reaction, so a group may be only a fragment of its pathway. Arrows are two-way because the pipeline did not curate directions.

reaction | equation | compartment | EC | gene rule | PMID
MNXR30609_i: isocitrate hydro-lyase (cis-aconitate-forming) | H2O + cis-aconitate(3-) ⇌ isocitrate(3-) | intracellular | 4.2.1.3 | HCW_06900 | -
MNXR443_i: citrate hydro-lyase (cis-aconitate-forming) | H2O + cis-aconitate(3-) ⇌ citrate | intracellular | 4.2.1.3, 4.2.1.4 | HCW_06900 | -
MNXR1298_i: acetyl-CoA:oxaloacetate C-acetyltransferase (thioester-hydrolysing) | H2O + acetyl-CoA(4-) + oxaloacetate ⇌ H(+) + CoA + citrate | intracellular | 2.3.3.1, 2.3.3.3, 4.1.3.7 | HCW_00245 | -
MNXR32767_i: L-Glutamate:ammonia ligase (ADP-forming) | H(+) + L-glutamine zwitterion + ADP + phosphate ⇌ NH4(+) + ATP + L-glutamate | intracellular | 6.3.1.2 | HCW_06785 | -
MNXR1487_i: 4-hydroxy-2-oxoglutarate glyoxylate-lyase (pyruvate-forming) | pyruvate + glyoxylate ⇌ 4-hydroxy-2-oxoglutarate(2-) | intracellular | 4.1.1.3, 4.1.2.14, 4.1.3.16 | HCW_07975 | -
MNXR2317_i: 10-Formyltetrahydrofolate amidohydrolase | H2O + 10-formyltetrahydrofolate(2-) ⇌ H(+) + formate + (6S)-5,6,7,8-tetrahydrofolate | intracellular | 3.5.1.10 | HCW_01785 | -
MNXR2200_i: Formate:NAD+ oxidoreductase | formate + NAD(+) ⇌ NADH(2-) + CO(2) | intracellular | 1.2.1.2 | HCW_06570 or HCW_06575 or HCW_06585 or HCW_06590 | -
MNXR2759_i: Glycolate:NAD+ oxidoreductase | H(+) + NADH(2-) + glyoxylate ⇌ glycolate + NAD(+) | intracellular | 1.1.1.26, 1.1.1.29, 1.1.1.79 | HCW_05700 | -
MNXR2764_i: Glycolate:oxygen 2-oxidoreductase | hydrogen peroxide + glyoxylate ⇌ glycolate + dioxygen | intracellular | 1.1.3.-, 1.1.3.15 | HCW_05700 | -
MNXR2760_i: glycolate:NADP+ oxidoreductase | H(+) + NADPH + glyoxylate ⇌ glycolate + NADP(+) | intracellular | 1.1.1.26, 1.1.1.79 | HCW_05700 | -
MNXR56637_i: glycolate:acceptor 2-oxidoreductase | AH2 + glyoxylate ⇌ glycolate + an oxidized electron acceptor | intracellular | 1.1.99.14 | HCW_05700 | -
MNXR1045_i: hydrogen-peroxide:hydrogen-peroxide oxidoreductase | 2 H2O + dioxygen ⇌ 2 hydrogen peroxide | intracellular | 1.11.1.21, 1.11.1.6 | HCW_04065 | -
MNXR2619_i: 5,10-Methylenetetrahydrofolate:glycine hydroxymethyltransferase | (6R)-5,10-methylenetetrahydrofolate + H2O + glycine ⇌ L-serine + (6S)-5,6,7,8-tetrahydrofolate | intracellular | 2.1.2.1 | HCW_03750 | -
MNXR5465_i: L-Serine:glyoxylate aminotransferase | L-serine + glyoxylate ⇌ glycine + 3-hydroxypyruvate | intracellular | 2.6.1.45 | HCW_03750 | -